Purine synthesis in Turicibacter sp H121
Subsystem of AGORA2 Turicibacter sp H121, a genome-scale metabolic model of Turicibacter sp H121, version 2.01. It holds 11 reactions and 11 genes.

reaction | equation | compartment | EC | gene rule | PMID
adenylsuccinate lyase | N6-(1,2-Dicarboxyethyl)-AMP <=> AMP + Fumarate | cytosol | 4.3.2.2 | AT726_RS06410 | -
adenylosuccinate lyase | (S)-2-[5-Amino-1-(5-phospho-D-ribosyl)imidazole-4-carboxamido]succinate <=> 5-Amino-1-(5-Phospho-D-ribosyl)imidazole-4-carboxamide + Fumarate | cytosol | 4.3.2.2 | AT726_RS06410 | -
Phosphoribosylaminoimidazolecarboxamide Formyltransferase | 10-Formyltetrahydrofolate + 5-Amino-1-(5-Phospho-D-ribosyl)imidazole-4-carboxamide <=> 5-Formamido-1-(5-phospho-D-ribosyl)imidazole-4-carboxamide + 5,6,7,8-Tetrahydrofolate | cytosol | 2.1.2.3 | AT726_RS05530 and AT726_RS05530 | -
IMP Cyclohydrolase | Water + IMP <=> 5-Formamido-1-(5-phospho-D-ribosyl)imidazole-4-carboxamide | cytosol | 2.1.2.3, 3.5.4.10 | AT726_RS05530 and AT726_RS05530 | -
Glutamine Phosphoribosyldiphosphate Amidotransferase | L-glutamine + Water + 5-Phospho-alpha-D-ribose 1-diphosphate => L-glutamate + Diphosphate + 5-Phospho-beta-D-ribosylamine | cytosol | 2.4.2.14 | AT726_RS05545 | -
phosphoribosylglycinamide synthetase | ATP + Glycine + 5-Phospho-beta-D-ribosylamine => ADP + N1-(5-Phospho-D-ribosyl)glycinamide + proton + hydrogenphosphate | cytosol | 6.3.4.13 | AT726_RS05525 | -
phosphoribosylglycinamide formyltransferase, irreversible | 10-Formyltetrahydrofolate + N1-(5-Phospho-D-ribosyl)glycinamide => N2-Formyl-N1-(5-phospho-D-ribosyl)glycinamide + proton + 5,6,7,8-Tetrahydrofolate | cytosol | 2.1.2.2 | AT726_RS05535 | -
Phosphoribosylformylglycinamidine Synthase | ATP + N2-Formyl-N1-(5-phospho-D-ribosyl)glycinamide + L-glutamine + Water => ADP + 2-(Formamido)-N1-(5-phospho-D-ribosyl)acetamidine + L-glutamate + proton + hydrogenphosphate | cytosol | 6.3.5.3 | unknown gene and AT726_RS05555 and AT726_RS05555 | -
phosphoribosylaminoimidazole synthase | ATP + 2-(Formamido)-N1-(5-phospho-D-ribosyl)acetamidine => ADP + 5-amino-1-(5-phospho-D-ribosyl)imidazole + 2 proton + hydrogenphosphate | cytosol | 6.3.3.1 | AT726_RS05540 | -
Phosphoribosylaminoimidazole carboxylase | 5-amino-1-(5-phospho-D-ribosyl)imidazole + ATP + Bicarbonate => 5-amino-1-(5-phospho-D-ribosyl)imidazole-4-carboxylate + ADP + proton + hydrogenphosphate | cytosol | 4.1.1.21 | (AT726_RS05960 or AT726_RS05560) and AT726_RS05565 | -
phosphoribosylaminoimidazolesuccinocarboxamide synthase | 5-amino-1-(5-phospho-D-ribosyl)imidazole-4-carboxylate + L-aspartate + ATP => (S)-2-[5-Amino-1-(5-phospho-D-ribosyl)imidazole-4-carboxamido]succinate + ADP + proton + hydrogenphosphate | cytosol | 6.3.2.6 | AT726_RS05550 | -